# Cyanoamino acid metabolism - Escherichia coli B C3029
KEGG pathway ecob00460
Organism: Escherichia coli B C3029 (Prokaryotes > Bacteria > Enterobacteria > Escherichia)
Derived from the reference map by orthology, which does not show that the pathway is active here.
Class: Metabolism > Metabolism of other amino acids

[Reactions]
L-Aspartate => L-Asparagine. ATP + L-Aspartate + Ammonia <=> AMP + Diphosphate + L-Asparagine (R00483, EC 6.3.1.1). Catalysed by aspartate--ammonia ligase: C3029_00215.
L-Asparagine => L-Aspartate. L-Asparagine + H2O <=> L-Aspartate + Ammonia (R00485, EC 3.5.1.1). Catalysed by L-asparaginase: ansA (C3029_13240), ansB (C3029_18730); L-asparaginase / beta-aspartyl-peptidase: C3029_08410.
3-Cyano-L-alanine => gamma-Glutamyl-beta-cyanoalanine. 3-Cyano-L-alanine + L-Glutamate <=> gamma-Glutamyl-beta-cyanoalanine + H2O (R03970, EC 2.3.2.2). Catalysed by gamma-glutamyltranspeptidase / glutathione hydrolase: ggt (C3029_21245).
3-Aminopropiononitrile => gamma-Glutamyl-beta-aminopropiononitrile. 3-Aminopropiononitrile + L-Glutamate <=> gamma-Glutamyl-beta-aminopropiononitrile + H2O (R03971, EC 2.3.2.2). Catalysed by gamma-glutamyltranspeptidase / glutathione hydrolase: ggt.
Dhurrin => (S)-4-Hydroxymandelonitrile. Dhurrin + H2O <=> (S)-4-Hydroxymandelonitrile + beta-D-Glucose (R10035, EC 3.2.1.21). Catalysed by beta-glucosidase: C3029_14835.
Glycine <=> L-Serine. 5,10-Methylenetetrahydrofolate + Glycine + H2O <=> Tetrahydrofolate + L-Serine (R00945, EC 2.1.2.1). Catalysed by glycine hydroxymethyltransferase: C3029_16845.
Prunasin => Mandelonitrile. Prunasin + H2O <=> Mandelonitrile + D-Glucose (R02558, EC 3.2.1.21). Catalysed by beta-glucosidase: C3029_14835.
Amygdalin => Prunasin. Prunasin + D-Glucose <=> Amygdalin + H2O (R02985, EC 3.2.1.21). Catalysed by beta-glucosidase: C3029_14835.
Lotaustralin => (2R)-2-Hydroxy-2-methylbutanenitrile. Lotaustralin + H2O <=> (2R)-2-Hydroxy-2-methylbutanenitrile + beta-D-Glucose (R10039, EC 3.2.1.21). Catalysed by beta-glucosidase: C3029_14835.
Linamarin => Acetone cyanohydrin. Linamarin + H2O <=> Acetone cyanohydrin + beta-D-Glucose (R10040, EC 3.2.1.21). Catalysed by beta-glucosidase: C3029_14835.

[Compounds on the reference map, across all species]
Ammonia; Glycine; L-Aspartate; L-Serine; L-Phenylalanine; L-Tyrosine; L-Cysteine; L-Asparagine; L-Valine; Glutamate; L-Isoleucine; Formamide; Mandelonitrile; Prunasin; Hydrogen cyanide; Alanine; Linamarin; 3-Cyano-L-alanine; Acetone cyanohydrin; N-Hydroxy-L-tyrosine; (E)-2-Methylpropanal oxime; (S)-4-Hydroxymandelonitrile; (E)-4-Hydroxyphenylacetaldoxime; Dhurrin; 3-Aminopropiononitrile; gamma-Glutamyl-beta-cyanoalanine; alpha-Aminopropiononitrile; gamma-Amino-gamma-cyanobutanoate; gamma-Glutamyl-beta-aminopropiononitrile; Amygdalin; Lotaustralin; N,N-Dihydroxy-L-tyrosine; Phenylacetonitrile; (Z)-Phenylacetaldehyde oxime; (2R)-2-Hydroxy-2-methylbutanenitrile; (E)-2-Methylbutanal oxime; N-Hydroxy-L-phenylalanine; (E)-Phenylacetaldoxime; N,N-Dihydroxy-L-phenylalanine; N-Hydroxy-L-isoleucine; N,N-Dihydroxy-L-isoleucine; (Z)-2-Methylbutanal oxime; N-Hydroxy-L-valine; N,N-Dihydroxy-L-valine; (Z)-2-Methylpropanal oxime

[Related pathways]
Alanine, aspartate and glutamate metabolism; Glycine, serine and threonine metabolism; Cysteine and methionine metabolism; Valine, leucine and isoleucine biosynthesis; Tyrosine metabolism; Phenylalanine metabolism; beta-Alanine metabolism; Selenocompound metabolism; D-Amino acid metabolism; Glutathione metabolism; Nitrogen metabolism
